One subsystem of GCA_000020225.1 (dienerlab/2026_strain_course), a genome-scale metabolic model of an organism or community that the file does not name: 90 reactions and 9 genes.

- 2-Oxoglutarate + L-Leucine <-> L-Glutamate + 4MOP in the cytosol. L-Leucine:2-oxoglutarate aminotransferase (EC 2.6.1.42), no gene assigned.
- 2-Oxoglutarate + L-Valine <-> L-Glutamate + 3-Methyl-2-oxobutanoate in the cytosol. L-Valine:2-oxoglutarate aminotransferase (EC 2.6.1.42), no gene assigned.
- 2-Oxoglutarate + L-Isoleucine <-> L-Glutamate + 3MOP in the cytosol. L-Isoleucine:2-oxoglutarate aminotransferase (EC 2.6.1.42), no gene assigned.
- NAD + CoA + 3MOP -> CO2 + NADH + 2-Methylbutyryl-CoA in the cytosol. (S)-3-methyl-2-oxopentanoate:NAD+ 2-oxidoreductase (CoA-methylbutanoylating) (EC 1.2.1.25), encoded by CP001071_1_889.
- NAD + CoA + 3-Methyl-2-oxobutanoate -> CO2 + NADH + Isobutyryl-CoA in the cytosol. 3-methyl-2-oxobutanoate:NAD+ oxidoreductase (CoA-mehtylpropanoylating) (EC 1.2.1.25), encoded by CP001071_1_889.
- NAD + CoA + 4MOP -> CO2 + NADH + Isovaleryl-CoA in the cytosol. 4-methyl-2-oxopentanoate:NAD+ oxidoreductase (CoA-mehtylpropanoylating) (EC 1.2.1.25), encoded by CP001071_1_889.
- H+ + NADH + (2E)-Dodecenoyl-[acp] -> NAD + Dodecanoyl-ACP in the cytosol. Dodecanoyl-[acyl-carrier protein]:malonyl-CoA C-acyltransferase(decarboxylating, oxoacyl- and enoyl-reducing) (EC 1.3.1.9), encoded by CP001071_1_1645.
- H+ + Dodecanoyl-ACP + Malonyl-acyl-carrierprotein- -> CO2 + 3-oxotetradecanoyl-acp + ACP in the cytosol. dodecanoyl-[acyl-carrier-protein]:malonyl-[acyl-carrier-protein] C-acyltransferase (decarboxylating) (EC 2.3.1.179, 2.3.1.41), encoded by CP001071_1_1329 or CP001071_1_635.
- NADP + HMA <-> H+ + NADPH + 3-oxotetradecanoyl-acp in the cytosol. (3R)-3-Hydroxytetradecanoyl-[acyl-carrier-protein]:NADP+ oxidoreductase (EC 1.1.1.100), no gene assigned.
- H2O + Dodecanoyl-ACP -> H+ + ACP + ddca in the cytosol. Dodecanoyl-[acyl-carrier-protein] hydrolase (EC 3.1.2.21), encoded by CP001071_1_1087 or CP001071_1_1099 or CP001071_1_1849 or CP001071_1_879.
- (R)-3-Hydroxybutanoyl-[acyl-carrier protein] -> H2O + But-2-enoyl-[acyl-carrier protein] in the cytosol. (3R)-3-Hydroxybutanoyl-[acyl-carrier-protein] hydro-lyase (EC 4.2.1.59), encoded by CP001071_1_1928.
- H+ + NADH + But-2-enoyl-[acyl-carrier protein] -> NAD + Butyryl-ACP in the cytosol. Butyryl-[acyl-carrier protein]:malonyl-CoA C-acyltransferase(decarboxylating, oxoacyl- and enoyl-reducing) (EC 1.3.1.9), encoded by CP001071_1_1645.
- H+ + Butyryl-ACP + Malonyl-acyl-carrierprotein- -> CO2 + 3-Oxohexanoyl-[acp] + ACP in the cytosol. butyryl-[acyl-carrier protein]:malonyl-[acyl-carrier-protein] C-acyltransferase (decarboxylating) (EC 2.3.1.179, 2.3.1.41), encoded by CP001071_1_1329 or CP001071_1_635.
- NADP + D-3-Hydroxyhexanoyl-[acp] <-> H+ + NADPH + 3-Oxohexanoyl-[acp] in the cytosol. (3R)-3-Hydroxyhexanoyl-[acyl-carrier-protein]:NADP+ oxidoreductase (EC 1.1.1.100), no gene assigned.
- H+ + NADPH + But-2-enoyl-[acyl-carrier protein] -> NADP + Butyryl-ACP in the cytosol. Butyryl-[acyl-carrier protein]:malonyl-CoA C-acyltransferase(decarboxylating, oxoacyl- and enoyl-reducing and thioester-hydrolysing) (EC 1.3.1.10, 1.3.1.104, 1.3.1.39), encoded by CP001071_1_1645.
- (R)-3-Hydroxyacyl-[acyl-carrier protein] <-> H2O + But-2-enoyl-[acyl-carrier protein] in the cytosol. 3-hydroxyacyl-[acyl-carrier-protein] dehydratase (n-C4:0) (EC 4.2.1.59), encoded by CP001071_1_1928.
- D-3-Hydroxyhexanoyl-[acp] <-> H2O + (2E)-Hexenoyl-[acp] in the cytosol. (3R)-3-Hydroxybutanoyl-[acyl-carrier-protein] hydro-lyase (EC 4.2.1.59), encoded by CP001071_1_1928.
- H+ + NADH + (2E)-Hexenoyl-[acp] -> NAD + Hexanoyl-ACP in the cytosol. Hexanoyl-[acyl-carrier protein]:malonyl-CoA C-acyltransferase(decarboxylating, oxoacyl- and enoyl-reducing) (EC 1.3.1.9), encoded by CP001071_1_1645.
- H+ + Hexanoyl-ACP + Malonyl-acyl-carrierprotein- -> CO2 + 3-oxooctanoyl-acp + ACP in the cytosol. hexanoyl-[acyl-carrier protein]:malonyl-[acyl-carrier-protein] C-acyltransferase (decarboxylating) (EC 2.3.1.179, 2.3.1.41), encoded by CP001071_1_1329 or CP001071_1_635.
- NADP + (R)-3-Hydroxyoctanoyl-[acyl-carrier protein] <-> H+ + NADPH + 3-oxooctanoyl-acp in the cytosol. (3R)-3-Hydroxyoctanoyl-[acyl-carrier-protein]:NADP+ oxidoreductase (EC 1.1.1.100), no gene assigned.
- H+ + NADPH + (2E)-Hexenoyl-[acp] -> NADP + Hexanoyl-ACP in the cytosol. Hexanoyl-[acyl-carrier protein]:oxoacyl- and enoyl-reducing and thioester-hydrolysing) (EC 1.3.1.10, 1.3.1.104, 1.3.1.39), encoded by CP001071_1_1645.
- R-3-hydroxypalmitoyl-acyl-carrierprotein- <-> H2O + (2E)-Hexadecenoyl-[acp] in the cytosol. (3R)-3-Hydroxypalmitoyl-[acyl-carrier-protein] hydro-lyase (EC 4.2.1.59), encoded by CP001071_1_1928.
- H+ + NADH + (2E)-Hexadecenoyl-[acp] -> NAD + hexadecanoyl-acp in the cytosol. Hexadecanoyl-[acyl-carrier protein]:malonyl-CoA C-acyltransferase(decarboxylating, oxoacyl- and enoyl-reducing) (EC 1.3.1.9), encoded by CP001071_1_1645.
- H+ + NADPH + (2E)-Hexadecenoyl-[acp] -> NADP + hexadecanoyl-acp in the cytosol. Hexadecanoyl-[acyl-carrier protein:malonyl-CoA C-acyltransferase(decarboxylating, oxoacyl- and enoyl-reducing and thioester-hydrolysing) (EC 1.3.1.10, 1.3.1.104, 1.3.1.39), encoded by CP001071_1_1645.
- H+ + NADH + (2E)-Hexadecenoyl-[acp] -> NAD + Palmitoyl-ACP in the cytosol. trans hexadecenoyl-[acp] reductase (EC 1.3.1.9), encoded by CP001071_1_1645.
- H+ + NADPH + (2E)-Hexadecenoyl-[acp] <-> NADP + Palmitoyl-ACP in the cytosol. trans hexadecenoyl-[acp] reductase (NADPH, B-specific) (EC 1.3.1.10, 1.3.1.104, 1.3.1.39), encoded by CP001071_1_1645.
- (R)-3-Hydroxyoctanoyl-[acyl-carrier protein] -> H2O + (2E)-Octenoyl-[acp] in the cytosol. (3R)-3-Hydroxybutanoyl-[acyl-carrier-protein] hydro-lyase (EC 4.2.1.59), encoded by CP001071_1_1928.
- H+ + NADH + (2E)-Octenoyl-[acp] -> NAD + Octanoyl-ACP in the cytosol. Octanoyl-[acyl-carrier protein]:malonyl-CoA C-acyltransferase(decarboxylating, oxoacyl- and enoyl-reducing) (EC 1.3.1.9), encoded by CP001071_1_1645.
- H+ + Octanoyl-ACP + Malonyl-acyl-carrierprotein- -> CO2 + 3-oxodecanoyl-acp + ACP in the cytosol. Octanoyl-[acyl-carrier protein]:malonyl-[acyl-carrier-protein] C-acyltransferase (decarboxylating) (EC 2.3.1.179, 2.3.1.41), encoded by CP001071_1_1329 or CP001071_1_635.
- H+ + NADPH + 3-oxodecanoyl-acp -> NADP + (R)-3-Hydroxydecanoyl-[acyl-carrier protein] in the cytosol. (3R)-3-Hydroxydecanoyl-[acyl-carrier-protein]:NADP+ oxidoreductase (EC 1.1.1.100), no gene assigned.
- (R)-3-Hydroxydecanoyl-[acyl-carrier protein] <-> H2O + (2E)-Decenoyl-[acp] in the cytosol. (3R)-3-Hydroxybutanoyl-[acyl-carrier-protein] hydro-lyase (EC 4.2.1.59), encoded by CP001071_1_1928.
- H+ + NADH + (2E)-Decenoyl-[acp] -> NAD + Decanoyl-ACP in the cytosol. Decanoyl-[acyl-carrier protein]:malonyl-CoA C-acyltransferase(decarboxylating, oxoacyl- and enoyl-reducing) (EC 1.3.1.9), encoded by CP001071_1_1645.
- H+ + Decanoyl-ACP + Malonyl-acyl-carrierprotein- -> CO2 + 3-oxododecanoyl-acp + ACP in the cytosol. Decanoyl-[acyl-carrier protein]:malonyl-[acyl-carrier-protein] C-acyltransferase (decarboxylating) (EC 2.3.1.179, 2.3.1.41), encoded by CP001071_1_1329 or CP001071_1_635.
- NADP + D-3-Hydroxydodecanoyl-[acp] <-> H+ + NADPH + 3-oxododecanoyl-acp in the cytosol. (3R)-3-Hydroxydodecanoyl-[acyl-carrier-protein]:NADP+ oxidoreductase (EC 1.1.1.100), no gene assigned.
- H2O + Decanoyl-ACP -> H+ + ACP + Decanoate in the cytosol. fatty-acyl-ACP hydrolase (EC 3.1.2.14), no gene assigned.
- H+ + NADPH + (2E)-Decenoyl-[acp] -> NADP + Decanoyl-ACP in the cytosol. Decanoyl-[acyl-carrier protein]:malonyl-CoA C-acyltransferase(decarboxylating, oxoacyl- and enoyl-reducing and thioester-hydrolysing) (EC 1.3.1.10, 1.3.1.104, 1.3.1.39), encoded by CP001071_1_1645.
- H2O + Octanoyl-ACP -> H+ + ACP + octanoate in the cytosol. fatty-acyl-ACP hydrolase (EC 3.1.2.14), no gene assigned.
- H+ + NADPH + (2E)-Octenoyl-[acp] -> NADP + Octanoyl-ACP in the cytosol. Octanoyl-[acyl-carrier protein]:malonyl-CoA C-acyltransferase(decarboxylating, oxoacyl- and enoyl-reducing and thioester-hydrolysing) (EC 1.3.1.10, 1.3.1.104, 1.3.1.39), encoded by CP001071_1_1645.
- HMA <-> H2O + (2E)-Tetradecenoyl-[acp] in the cytosol. (3R)-3-Hydroxypalmitoyl-[acyl-carrier-protein] hydro-lyase (EC 4.2.1.59), encoded by CP001071_1_1928.
- H+ + NADH + (2E)-Tetradecenoyl-[acp] -> NAD + Myristoyl-ACP in the cytosol. Tetradecanoyl-[acyl-carrier protein]:malonyl-CoA C-acyltransferase(decarboxylating, oxoacyl- and enoyl-reducing) (EC 1.3.1.9), encoded by CP001071_1_1645.
- H+ + Myristoyl-ACP + Malonyl-acyl-carrierprotein- -> CO2 + 3-oxohexadecanoyl-acp + ACP in the cytosol. Tetradecanoyl-[acyl-carrier protein]:malonyl-[acyl-carrier-protein] C-acyltransferase (decarboxylating) (EC 2.3.1.179, 2.3.1.41), encoded by CP001071_1_1329 or CP001071_1_635.
- NADP + R-3-hydroxypalmitoyl-acyl-carrierprotein- <-> H+ + NADPH + 3-oxohexadecanoyl-acp in the cytosol. (3R)-3-Hydroxypalmitoyl-[acyl-carrier-protein]:NADP+ oxidoreductase (EC 1.1.1.100), no gene assigned.
- H2O + Myristoyl-ACP -> H+ + ACP + Myristic acid in the cytosol. fatty-acyl-ACP hydrolase (EC 3.1.2.14), no gene assigned.
- H+ + NADPH + (2E)-Tetradecenoyl-[acp] -> NADP + Myristoyl-ACP in the cytosol. Tetradecanoyl-[acyl-carrier protein]:malonyl-CoA C-acyltransferase(decarboxylating, oxoacyl- and enoyl-reducing and thioester-hydrolysing) (EC 1.3.1.10, 1.3.1.104, 1.3.1.39), encoded by CP001071_1_1645.
- NADP + (R)-3-Hydroxybutanoyl-[acyl-carrier protein] <-> H+ + NADPH + Acetoacetyl-ACP in the cytosol. (3R)-3-Hydroxybutanoyl-[acyl-carrier protein]:NADP+ oxidoreductase (EC 1.1.1.100), no gene assigned.
- H+ + Malonyl-acyl-carrierprotein- + Acetyl-ACP -> CO2 + Acetoacetyl-ACP + ACP in the cytosol. Acyl-[acyl-carrier-protein]:malonyl-[acyl-carrier-protein] C-acyltransferase (decarboxylating) (EC 2.3.1.179, 2.3.1.41), encoded by CP001071_1_1329 or CP001071_1_635.
- H+ + NADPH + (2E)-Dodecenoyl-[acp] -> NADP + Dodecanoyl-ACP in the cytosol. Dodecanoyl-[acyl-carrier protein]: malonyl-CoA C-acyltransferase(decarboxylating, oxoacyl- and enoyl-reducing and thioester-hydrolysing) (EC 1.3.1.10, 1.3.1.104, 1.3.1.39), encoded by CP001071_1_1645.
- H+ + NADPH + 4-methyl-3-oxo-hexanoyl-ACP <-> NADP + 4-methyl-3-hydroxy-hexanoyl-ACP in the cytosol. 4-methyl-3-oxo-hexanoyl-ACP:NADP+ oxidoreductase (EC 1.1.1.100), no gene assigned.
- H+ + NADPH + 6-methyl-3-oxo-octanoyl-ACP <-> NADP + 6-methyl-3-hydroxy-octanoyl-ACP in the cytosol. 6-methyl-3-oxo-octanoyl-ACP:NADP+ oxidoreductase (EC 1.1.1.100), no gene assigned.
- H+ + NADPH + 8-methyl-3-oxo-decanoyl-ACP <-> NADP + 8-methyl-3-hydroxy-decanoyl-ACP in the cytosol. 8-methyl-3-oxo-decanoyl-ACP:NADP+ oxidoreductase (EC 1.1.1.100), no gene assigned.
- H+ + NADPH + 10-methyl-3-oxo-dodecanoyl-ACP <-> NADP + 10-methyl-3-hydroxy-dodecanoyl-ACP in the cytosol. 10-methyl-3-oxo-dodecanoyl-ACP:NADP+ oxidoreductase (EC 1.1.1.100), no gene assigned.
- H+ + NADPH + 12-methyl-3-oxo-tetra-decanoyl-ACP <-> NADP + 12-methyl-3-hydroxy-tetra-decanoyl-ACP in the cytosol. 12-methyl-3-oxo-tetra-decanoyl-ACP:NADP+ oxidoreductase (EC 1.1.1.100), no gene assigned.
- H+ + NADPH + 14-methyl-3-oxo-hexa-decanoyl-ACP <-> NADP + 14-methyl-3-hydroxy-hexa-decanoyl-ACP in the cytosol. 14-methyl-3-oxo-hexa-decanoyl-ACP:NADP+ oxidoreductase (EC 1.1.1.100), no gene assigned.
- H+ + NADPH + 5-methyl-3-oxo-hexanoyl-ACP <-> NADP + 5-methyl-3-hydroxy-hexanoyl-ACP in the cytosol. 5-methyl-3-oxo-hexanoyl-ACP:NADP+ oxidoreductase (EC 1.1.1.100), no gene assigned.
- H+ + NADPH + 7-methyl-3-oxo-octanoyl-ACP <-> NADP + 7-methyl-3-hydroxy-octanoyl-ACP in the cytosol. 7-methyl-3-oxo-octanoyl-ACP:NADP+ oxidoreductase (EC 1.1.1.100), no gene assigned.
- H+ + NADPH + 9-methyl-3-oxo-decanoyl-ACP <-> NADP + 9-methyl-3-hydroxy-decanoyl-ACP in the cytosol. 9-methyl-3-oxo-decanoyl-ACP:NADP+ oxidoreductase (EC 1.1.1.100), no gene assigned.
- H+ + NADPH + 11-methyl-3-oxo-dodecanoyl-ACP <-> NADP + 11-methyl-3-hydroxy-dodecanoyl-ACP in the cytosol. 11-methyl-3-oxo-dodecanoyl-ACP:NADP+ oxidoreductase (EC 1.1.1.100), no gene assigned.
- H+ + NADPH + 13-methyl-3-oxo-tetra-decanoyl-ACP <-> NADP + 13-methyl-3-hydroxy-tetra-decanoyl-ACP in the cytosol. 13-methyl-3-oxo-tetra-decanoyl-ACP:NADP+ oxidoreductase (EC 1.1.1.100), no gene assigned.
- H+ + NADPH + 15-methyl-3-oxo-hexa-decanoyl-ACP <-> NADP + 15-methyl-3-hydroxy-hexa-decanoyl-ACP in the cytosol. 15-methyl-3-oxo-hexa-decanoyl-ACP:NADP+ oxidoreductase (EC 1.1.1.100), no gene assigned.
- H+ + NADPH + 4-methyl-3-oxo-pentanoyl-ACP <-> NADP + 4-methyl-3-hydroxy-pentanoyl-ACP in the cytosol. 4-methyl-3-oxo-pentanoyl-ACP:NADP+ oxidoreductase (EC 1.1.1.100), no gene assigned.
- H+ + NADPH + 6-methyl-3-oxo-heptanoyl-ACP <-> NADP + 6-methyl-3-hydroxy-heptanoyl-ACP in the cytosol. 6-methyl-3-oxo-heptanoyl-ACP:NADP+ oxidoreductase (EC 1.1.1.100), no gene assigned.
- H+ + NADPH + 8-methyl-3-oxo-nonanoyl-ACP <-> NADP + 8-methyl-3-hydroxy-nonanoyl-ACP in the cytosol. 8-methyl-3-oxo-nonanoyl-ACP:NADP+ oxidoreductase (EC 1.1.1.100), no gene assigned.
- H+ + NADPH + 10-methyl-3-oxo-undecanoyl-ACP <-> NADP + 10-methyl-3-hydroxy-undecanoyl-ACP in the cytosol. 10-methyl-3-oxo-undecanoyl-ACP:NADP+ oxidoreductase (EC 1.1.1.100), no gene assigned.
- H+ + NADPH + 12-methyl-3-oxo-tridecanoyl-ACP <-> NADP + 12-methyl-3-hydroxy-tridecanoyl-ACP in the cytosol. 12-methyl-3-oxo-tridecanoyl-ACP:NADP+ oxidoreductase (EC 1.1.1.100), no gene assigned.
- H+ + NADPH + 14-methyl-3-oxo-pentadecanoyl-ACP <-> NADP + 14-methyl-3-hydroxy-pentadecanoyl-ACP in the cytosol. 14-methyl-3-oxo-pentadecanoyl-ACP:NADP+ oxidoreductase (EC 1.1.1.100), no gene assigned.
- H+ + NADPH + 3-Oxooctodecanoyl-ACP <-> NADP + 3-Hydroxyoctodecanoyl-ACP in the cytosol. 3-Hydroxyoctodecanoyl-ACP:NADP+ oxidoreductase (EC 1.1.1.100), no gene assigned.
- H+ + NADH + trans-2,3-Dehydroacyl-[acyl-carrier protein] -> NAD + Acyl-[acyl-carrier protein] in the cytosol. acyl-[acyl-carrier-protein]:NAD+ oxidoreductase (EC 1.3.1.9), encoded by CP001071_1_1645.
- H+ + NADPH + trans-2,3-Dehydroacyl-[acyl-carrier protein] -> NADP + Acyl-[acyl-carrier protein] in the cytosol. Acyl-[acyl-carrier protein]:NADP+ oxidoreductase (A-specific) (EC 1.3.1.10, 1.3.1.104, 1.3.1.39), encoded by CP001071_1_1645.
- R-3-hydroxypalmitoyl-acyl-carrierprotein- <-> H2O + 2-Hexadecenoyl-[acyl-carrier protein] in the cytosol. (3R)-3-Hydroxypalmitoyl-[acyl-carrier protein] hydro-lyase (EC 4.2.1.59), encoded by CP001071_1_1928.
- H+ + NADH + (2E)-Octadecenoyl-[acp] -> NAD + Stearoyl-[acyl-carrier protein] in the cytosol. rxn07579 (EC 1.3.1.9), encoded by CP001071_1_1645.
- H2O + Stearoyl-[acyl-carrier protein] -> H+ + ACP + ocdca in the cytosol. RXN-9548 (EC 3.1.2.14), no gene assigned.
- H+ + NADPH + 3-oxo-cis-dodec-5-enoyl-[acyl-carrier protein] <-> NADP + (R)-3-hydroxy-cis-dodec-5-enoyl-[acyl-carrier protein] in the cytosol. 3-oxoacyl-[acyl-carrier-protein] reductase (n-C12:1) (EC 1.1.1.100), no gene assigned.
- (R)-3-hydroxy-cis-dodec-5-enoyl-[acyl-carrier protein] -> H2O + trans-3-cis-5-dodecenoyl-[acyl-carrier protein] in the cytosol. 3-hydroxyacyl-[acyl-carrier-protein] dehydratase (n-C12:1) (EC 4.2.1.59), encoded by CP001071_1_1928.
- H+ + NADH + trans-3-cis-5-dodecenoyl-[acyl-carrier protein] <-> NAD + cis-dodec-5-enoyl-[acyl-carrier protein] in the cytosol. enoyl-[acyl-carrier-protein] reductase (NADH) (n-C12:1) (EC 1.3.1.9), encoded by CP001071_1_1645.
- H+ + NADPH + trans-3-cis-5-dodecenoyl-[acyl-carrier protein] <-> NADP + cis-dodec-5-enoyl-[acyl-carrier protein] in the cytosol. enoyl-[acyl-carrier-protein] reductase (NADPH) (n-C12:1) (EC 1.3.1.10, 1.3.1.104, 1.3.1.39), encoded by CP001071_1_1645.
- H+ + NADPH + 3-oxo-cis-myristol-7-eoyl-[acyl-carrier protein] <-> NADP + (R)-3-hydroxy-cis-myristol-7-eoyl-[acyl-carrier protein] in the cytosol. 3-oxoacyl-[acyl-carrier-protein] reductase (n-C14:1) (EC 1.1.1.100), no gene assigned.
- (R)-3-hydroxy-cis-myristol-7-eoyl-[acyl-carrier protein] -> H2O + trans-3-cis-7-myristoleoyl-[acyl-carrier protein] in the cytosol. 3-hydroxyacyl-[acyl-carrier-protein] dehydratase (n-C14:1) (EC 4.2.1.59), encoded by CP001071_1_1928.
- H+ + NADH + trans-3-cis-7-myristoleoyl-[acyl-carrier protein] <-> NAD + Tetradecenoyl-ACP in the cytosol. enoyl-[acyl-carrier-protein] reductase (NADH) (n-C14:1) (EC 1.3.1.9), encoded by CP001071_1_1645.
- H+ + NADPH + trans-3-cis-7-myristoleoyl-[acyl-carrier protein] <-> NADP + Tetradecenoyl-ACP in the cytosol. enoyl-[acyl-carrier-protein] reductase (NADPH) (n-C14:1) (EC 1.3.1.10, 1.3.1.104, 1.3.1.39), encoded by CP001071_1_1645.
- H+ + NADPH + 3-oxo-cis-palm-9-eoyl-[acyl-carrier protein] <-> NADP + (R)-3-hydroxy-cis-palm-9-eoyl-[acyl-carrier protein] in the cytosol. 3-oxoacyl-[acyl-carrier-protein] reductase (n-C16:1) (EC 1.1.1.100), no gene assigned.
- (R)-3-hydroxy-cis-palm-9-eoyl-[acyl-carrier protein] -> H2O + trans-3-cis-9-palmitoleoyl-[acyl-carrier protein] in the cytosol. 3-hydroxyacyl-[acyl-carrier-protein] dehydratase (n-C16:1) (EC 4.2.1.59), encoded by CP001071_1_1928.
- H+ + NADH + trans-3-cis-9-palmitoleoyl-[acyl-carrier protein] <-> NAD + Hexadecenoyl-ACP in the cytosol. enoyl-[acyl-carrier-protein] reductase (NADH) (n-C16:1) (EC 1.3.1.9), encoded by CP001071_1_1645.
- H+ + NADPH + trans-3-cis-9-palmitoleoyl-[acyl-carrier protein] <-> NADP + Hexadecenoyl-ACP in the cytosol. enoyl-[acyl-carrier-protein] reductase (NADPH) (n-C16:1) (EC 1.3.1.10, 1.3.1.104, 1.3.1.39), encoded by CP001071_1_1645.
- H+ + NADPH + 3-Oxooctadecanoyl-[acyl-carrier protein] <-> NADP + R-3-Hydroxyoctadecanoyl-acyl-carrierprotein- in the cytosol. 3-oxoacyl-[acyl-carrier-protein] reductase (n-C18:0) (EC 1.1.1.100), no gene assigned.
- R-3-Hydroxyoctadecanoyl-acyl-carrierprotein- -> H2O + trans-octadec-2-enoyl-[acyl-carrier protein] in the cytosol. 3-hydroxyacyl-[acyl-carrier-protein] dehydratase (n-C18:0) (EC 4.2.1.59), encoded by CP001071_1_1928.
- H+ + NADPH + 3-oxo-cis-vacc-11-enoyl-[acyl-carrier protein] <-> NADP + (R)-3-hydroxy-cis-vacc-11-enoyl-[acyl-carrier protein] in the cytosol. 3-oxoacyl-[acyl-carrier-protein] reductase (n-C18:1) (EC 1.1.1.100), no gene assigned.
- (R)-3-hydroxy-cis-vacc-11-enoyl-[acyl-carrier protein] -> H2O + trans-3-cis-11-vacceoyl-[acyl-carrier protein] in the cytosol. 3-hydroxyacyl-[acyl-carrier-protein] dehydratase (n-C18:1) (EC 4.2.1.59), encoded by CP001071_1_1928.
- H+ + NADH + trans-3-cis-11-vacceoyl-[acyl-carrier protein] <-> NAD + Octadecenoyl-ACP in the cytosol. enoyl-[acyl-carrier-protein] reductase (NADH) (n-C18:1) (EC 1.3.1.9), encoded by CP001071_1_1645.
- H+ + NADPH + trans-3-cis-11-vacceoyl-[acyl-carrier protein] <-> NADP + Octadecenoyl-ACP in the cytosol. enoyl-[acyl-carrier-protein] reductase (NADPH) (n-C18:1) (EC 1.3.1.10, 1.3.1.104, 1.3.1.39), encoded by CP001071_1_1645.
- H2O + Octadecanoyl-ACP -> H+ + ACP + ocdca in the cytosol. fatty-acyl-ACP hydrolase (EC 3.1.2.14), no gene assigned.

Genes: CP001071_1_889, CP001071_1_1645, CP001071_1_1928, CP001071_1_1329, CP001071_1_635, CP001071_1_1087, CP001071_1_1099, CP001071_1_1849, CP001071_1_879

Subsystem: even iso-branched-chain fatty acid biosynthesis